blankName (saracardoso/Metabolic_Models): Carnitine shuttle (cytosolic)
Organism: Homo sapiens
56 reactions and 3 genes.

1. MAR02591, EC 2.3.1.21
   CoA + O-acetylcarnitine → acetyl-CoA + L-carnitine  (cytosol)
   Genes: CPT1A or CPT1C or CPT1B
   Evidence: PMID 14598172, 2351134, 6361812, 8132483 Closed in the default model.

2. MAR00159, EC 2.3.1.21
   butyryl-CoA + L-carnitine ⇌ CoA + O-butanoylcarnitine  (cytosol)
   Genes: CPT1A or CPT1C or CPT1B
   Evidence: PMID 12133002, 4475632, 5810070

3. MAR02611, EC 2.3.1.21
   (9E)-tetradecenoyl-CoA + L-carnitine ⇌ CoA + tetradecenoylcarnitine(5)  (cytosol)
   Genes: CPT1A or CPT1C or CPT1B

4. MAR02614, EC 2.3.1.21
   (7Z)-tetradecenoyl-CoA + L-carnitine → CoA + tetradecenoylcarnitine(7)  (cytosol)
   Genes: CPT1A or CPT1C or CPT1B Closed in the default model.

5. MAR02620, EC 2.3.1.21
   5-tetradecenoyl-CoA + L-carnitine ⇌ CoA + tetradecenoylcarnitine(9)  (cytosol)
   Genes: CPT1A or CPT1C or CPT1B

6. MAR02623, EC 2.3.1.21
   CoA + pentadecanoylcarnitine ⇌ L-carnitine + pentadecanoyl-CoA  (cytosol)
   Genes: CPT1A or CPT1C or CPT1B

7. MAR02626, EC 2.3.1.21
   CoA + L-palmitoylcarnitine ⇌ L-carnitine + palmitoyl-CoA  (cytosol)
   Genes: CPT1A or CPT1C or CPT1B
   Evidence: PMID 1735445, 1988962, 2355017, 6361812, 7892212, 14517221, 9691089, 11790793, 14711372, 11356169, 9344464

8. MAR02633, EC 2.3.1.21
   7-hexadecenoyl-CoA + L-carnitine → CoA + hexadecenoylcarnitine(9)  (cytosol)
   Genes: CPT1A or CPT1C or CPT1B Closed in the default model.

9. MAR02642, EC 2.3.1.21
   CoA + heptadecanoylcarnitine ⇌ heptadecanoyl-CoA + L-carnitine  (cytosol)
   Genes: CPT1A or CPT1C or CPT1B

10. MAR02648, EC 2.3.1.21
   (10Z)-heptadecenoyl-CoA + L-carnitine → CoA + heptadecenoylcarnitine(7)  (cytosol)
   Genes: CPT1A or CPT1C or CPT1B Closed in the default model.

11. MAR02651, EC 2.3.1.21
   9-heptadecenoyl-CoA + L-carnitine → CoA + heptadecenoylcarnitine(8)  (cytosol)
   Genes: CPT1A or CPT1C or CPT1B Closed in the default model.

12. MAR02654, EC 2.3.1.21
   CoA + stearoylcarnitine ⇌ L-carnitine + stearoyl-CoA  (cytosol)
   Genes: CPT1A or CPT1C or CPT1B

13. MAR02657, EC 2.3.1.21
   (13Z)-octadecenoyl-CoA + L-carnitine → CoA + octadecenoylcarnitine(5)  (cytosol)
   Genes: CPT1A or CPT1C or CPT1B Closed in the default model.

14. MAR02666, EC 2.3.1.21
   (9E)-octadecenoyl-CoA + L-carnitine → (9E)-octadecenoylcarnitine + CoA  (cytosol)
   Genes: CPT1A or CPT1C or CPT1B Closed in the default model.

15. MAR02669, EC 2.3.1.21
   (7Z)-octadecenoyl-CoA + L-carnitine → CoA + octadecenoylcarnitine(11)  (cytosol)
   Genes: CPT1A or CPT1C or CPT1B Closed in the default model.

16. MAR02672, EC 2.3.1.21
   (6Z,9Z)-octadecadienoyl-CoA + L-carnitine → (6Z,9Z)-octadecadienoylcarnitine + CoA  (cytosol)
   Genes: CPT1A or CPT1C or CPT1B Closed in the default model.

17. MAR02681, EC 2.3.1.21
   (13Z)-eicosenoyl-CoA + L-carnitine ⇌ CoA + eicosenoylcarnitine(7)  (cytosol)
   Genes: CPT1A or CPT1C or CPT1B

18. MAR02684, EC 2.3.1.21
   (11Z)-eicosenoyl-CoA + L-carnitine → CoA + eicosenoylcarnitine(9)  (cytosol)
   Genes: CPT1A or CPT1C or CPT1B Closed in the default model.

19. MAR02687, EC 2.3.1.21
   9-eicosenoyl-CoA + L-carnitine → CoA + eicosenoylcarnitine(11)  (cytosol)
   Genes: CPT1A or CPT1C or CPT1B Closed in the default model.

20. MAR02690, EC 2.3.1.21
   (8Z,11Z)-eicosadienoyl-CoA + L-carnitine → (8Z,11Z)-eicosadienoylcarnitine + CoA  (cytosol)
   Genes: CPT1A or CPT1C or CPT1B Closed in the default model.

21. MAR02693, EC 2.3.1.21
   (5Z,8Z,11Z)-eicosatrienoyl-CoA + L-carnitine → (5Z,8Z,11Z)-eicosatrienoylcarnitine + CoA  (cytosol)
   Genes: CPT1A or CPT1C or CPT1B Closed in the default model.

22. MAR02699, EC 2.3.1.21
   CoA + heneicosanoylcarnitine ⇌ heneicosanoyl-CoA + L-carnitine  (cytosol)
   Genes: CPT1A or CPT1C or CPT1B

23. MAR02702, EC 2.3.1.21
   CoA + docosanoylcarnitine ⇌ docosanoyl-CoA + L-carnitine  (cytosol)
   Genes: CPT1A or CPT1C or CPT1B

24. MAR02705, EC 2.3.1.21
   (13Z)-docosenoyl-CoA + L-carnitine ⇌ CoA + docosenoylcarnitine  (cytosol)
   Genes: CPT1A or CPT1C or CPT1B

25. MAR02708, EC 2.3.1.21
   (11Z)-docosenoyl-CoA + L-carnitine → CoA + docosenoylcarnitine(11)  (cytosol)
   Genes: CPT1A or CPT1C or CPT1B Closed in the default model.

26. MAR02711, EC 2.3.1.21
   CoA + octadecatrienoylcarnitine ⇌ L-carnitine + linolenoyl-CoA  (cytosol)
   Genes: CPT1A or CPT1C or CPT1B

27. MAR02714, EC 2.3.1.21
   (6Z,9Z,12Z,15Z)-octadecatetraenoyl-CoA + L-carnitine ⇌ (6Z,9Z,12Z,15Z)-octadecatetraenoylcarnitine + CoA  (cytosol)
   Genes: CPT1A or CPT1C or CPT1B

28. MAR02717, EC 2.3.1.21
   (8Z,11Z,14Z,17Z)-eicosatetraenoyl-CoA + L-carnitine → (8Z,11Z,14Z,17Z)-eicosatetraenoylcarnitine + CoA  (cytosol)
   Genes: CPT1A or CPT1C or CPT1B Closed in the default model.

29. MAR02720, EC 2.3.1.21
   (5Z,8Z,11Z,14Z,17Z)-eicosapentaenoyl-CoA + L-carnitine → (5Z,8Z,11Z,14Z,17Z)-eicosapentaenoylcarnitine + CoA  (cytosol)
   Genes: CPT1A or CPT1C or CPT1B Closed in the default model.

30. MAR02726, EC 2.3.1.21
   (7Z,10Z,13Z,16Z,19Z)-docosapentaenoyl-CoA + L-carnitine → (7Z,10Z,13Z,16Z,19Z)-docosapentaenoylcarnitine + CoA  (cytosol)
   Genes: CPT1A or CPT1C or CPT1B Closed in the default model.

31. MAR02730, EC 2.3.1.21
   (4Z,7Z,10Z,13Z,16Z,19Z)-docosahexaenoyl-CoA + L-carnitine ⇌ CoA + docosahexaenoylcarnitine  (cytosol)
   Genes: CPT1A or CPT1C or CPT1B

32. MAR02733, EC 2.3.1.21
   (11Z,14Z,17Z)-eicosatrienoyl-CoA + L-carnitine → (11Z,14Z,17Z)-eicosatrienoylcarnitine + CoA  (cytosol)
   Genes: CPT1A or CPT1C or CPT1B Closed in the default model.

33. MAR02736, EC 2.3.1.21
   13,16,19-docosatrienoyl-CoA + L-carnitine → 13,16,19-docosatrienoylcarnitine + CoA  (cytosol)
   Genes: CPT1A or CPT1C or CPT1B Closed in the default model.

34. MAR02739, EC 2.3.1.21
   10,13,16,19-docosatetraenoyl-CoA + L-carnitine → 10,13,16,19-docosatetraenoylcarnitine + CoA  (cytosol)
   Genes: CPT1A or CPT1C or CPT1B Closed in the default model.

35. MAR02742, EC 2.3.1.21
   CoA + linoleic-carnitine ⇌ L-carnitine + linoleoyl-CoA  (cytosol)
   Genes: CPT1A or CPT1C or CPT1B
   Evidence: PMID 1735445, 1988962, 2355017, 6361812, 7892212

36. MAR02746, EC 2.3.1.21
   CoA + gamma-linolenoylcarnitine ⇌ gamma-linolenoyl-CoA + L-carnitine  (cytosol)
   Genes: CPT1A or CPT1C or CPT1B

37. MAR02755, EC 2.3.1.21
   arachidonyl-carnitine + CoA ⇌ arachidonyl-CoA + L-carnitine  (cytosol)
   Genes: CPT1A or CPT1C or CPT1B
   Evidence: PMID 1735445, 1988962, 2355017, 6361812, 7892212

38. MAR02759, EC 2.3.1.21
   (7Z,10Z,13Z,16Z)-docosatetraenoyl-CoA + L-carnitine → CoA + ocosatetraenoylcarnitine  (cytosol)
   Genes: CPT1A or CPT1C or CPT1B Closed in the default model.

39. MAR02762, EC 2.3.1.21
   (4Z,7Z,10Z,13Z,16Z)-docosapentaenoyl-CoA + L-carnitine ⇌ (4Z,7Z,10Z,13Z,16Z)-docosapentaenoylcarnitine + CoA  (cytosol)
   Genes: CPT1A or CPT1C or CPT1B

40. MAR02768, EC 2.3.1.21
   (11Z,14Z)-eicosadienoyl-CoA + L-carnitine → CoA + eicosadienoylcarnitine  (cytosol)
   Genes: CPT1A or CPT1C or CPT1B Closed in the default model.

41. MAR02771, EC 2.3.1.21
   (13Z,16Z)-docosadienoyl-CoA + L-carnitine → (13Z,16Z)-docosadienoylcarnitine + CoA + H+  (cytosol)
   Genes: CPT1A or CPT1C or CPT1B Closed in the default model.

42. MAR02774, EC 2.3.1.21
   10,13,16-docosatrienoyl-CoA + L-carnitine → 10,13,16-docosatrienoylcarnitine + CoA  (cytosol)
   Genes: CPT1A or CPT1C or CPT1B Closed in the default model.

43. MAR02877, EC 2.3.1.21
   12,15,18,21-tetracosatetraenoyl-CoA + L-carnitine → 12,15,18,21-tetracosatetraenoylcarnitine + CoA  (cytosol)
   Genes: CPT1A or CPT1C or CPT1B Closed in the default model.

44. MAR03032, EC 2.3.1.21
   CoA + L-octanoylcarnitine ⇌ L-carnitine + octanoyl-CoA  (cytosol)
   Genes: CPT1A or CPT1C or CPT1B
   Evidence: PMID 1735445, 1988962, 2355017, 6361812, 7892212

45. MAR03521
   4(R),8-dimethyl-nonanoyl-CoA + L-carnitine ⇌ 4,8-dimethylnonanoylcarnitine + CoA  (cytosol)

46. MAR02594, EC 2.3.1.21
   CoA + O-propanoylcarnitine → L-carnitine + propanoyl-CoA  (cytosol)
   Genes: CPT1A or CPT1C or CPT1B
   Evidence: PMID 12133002, 4475632, 5810070 Closed in the default model.

47. MAR02599, EC 2.3.1.21
   CoA + malonyl-carnitin → L-carnitine + malonyl-CoA  (cytosol)
   Genes: CPT1A or CPT1C or CPT1B
   Evidence: PMID 1735445, 1988962, 2355017, 6361812, 7892212 Closed in the default model.

48. MAR02602, EC 2.3.1.21
   CoA + dodecanoylcarnitine → lauroyl-CoA + L-carnitine  (cytosol)
   Genes: CPT1A or CPT1C or CPT1B Closed in the default model.

49. MAR02605, EC 2.3.1.21
   CoA + tridecanoylcarnitine → L-carnitine + tridecanoyl-CoA  (cytosol)
   Genes: CPT1A or CPT1C or CPT1B Closed in the default model.

50. MAR02608, EC 2.3.1.21
   CoA + tetradecanoylcarnitine → L-carnitine + myristoyl-CoA  (cytosol)
   Genes: CPT1A or CPT1C or CPT1B Closed in the default model.

51. MAR02636, EC 2.3.1.21
   CoA + palmitoleoyl-carnitine → L-carnitine + palmitoleoyl-CoA  (cytosol)
   Genes: CPT1A or CPT1C or CPT1B
   Evidence: PMID 1735445, 1988962, 2355017, 6361812, 7892212 Closed in the default model.

52. MAR02660, EC 2.3.1.21
   CoA + octadecenoylcarnitine(7) → cis-vaccenoyl-CoA + L-carnitine  (cytosol)
   Genes: CPT1A or CPT1C or CPT1B Closed in the default model.

53. MAR02663, EC 2.3.1.21
   CoA + L-oleoylcarnitine → L-carnitine + oleoyl-CoA  (cytosol)
   Genes: CPT1A or CPT1C or CPT1B
   Evidence: PMID 1735445, 1988962, 2355017, 6361812, 7892212 Closed in the default model.

54. MAR02675, EC 2.3.1.21
   CoA + nonadecanoylcarnitine → L-carnitine + nonadecanoyl-CoA  (cytosol)
   Genes: CPT1A or CPT1C or CPT1B Closed in the default model.

55. MAR02678, EC 2.3.1.21
   CoA + eicosanoylcarnitine → eicosanoyl-CoA + L-carnitine  (cytosol)
   Genes: CPT1A or CPT1C or CPT1B Closed in the default model.

56. MAR02752, EC 2.3.1.21
   CoA + eicosatrienoylcarnitine → dihomo-gamma-linolenoyl-CoA + L-carnitine  (cytosol)
   Genes: CPT1A or CPT1C or CPT1B Closed in the default model.